Glycine, serine and threonine metabolism in an organism or community that the file does not name
Subsystem of SRR9206217.asm1 (Gibbons-Lab/2021_microbiome_course_data), a genome-scale metabolic model of an organism or community that the file does not name. It holds 6 reactions and 9 genes.
The model file names no subsystems; reactions are grouped by the subsystem or pathway that their identifiers have in BiGG, VMH, KEGG or MetaCyc, so a group may be only a fragment of its pathway.

reaction | equation | compartment | EC | gene rule | PMID
CHOLD3 | Choline + NADP+ → Betaine aldehyde + H+ + NADPH | cytosol | - | k141_101_12 or k141_43_103 | -
GCCa: Glycine-cleavage complex | Glycine + H+ + Lipoylprotein S2X → S Aminomethyldihydrolipoylprotein CH6NS2X + CO2 | cytosol | 1.4.4.2 | k141_41_84 or (k141_129_8 and k141_41_84) or (k141_139_38 and k141_41_84) or (k141_129_8 and k141_36_6 and k141_41_84) | -
OBDHc: 2-Oxobutanoate dehydrogenase, cytosolic | 2-Oxobutanoate + CoA + NAD+ → CO2 + NADH + Propanoyl-CoA | cytosol | - | k141_36_6 or k141_50_67 | -
SERDA | L-Serine → 2-aminoprop-2-enoate + H2O + H+ | cytosol | - | k141_14_14 | -
APDH | 2-aminoprop-2-enoate + H2O + H+ → Ammonium + Pyruvate | cytosol | - | - | -
SERR: Serine racemase | L-Serine ⇌ D-Serine | cytosol | 5.1.1.10, 5.1.1.18 | k141_91_5 | -